Organism: Homo sapiens
Category: Metabolite Pathway / Metabolic

Summary:
A triglyceride (TG, triacylglycerol, TAG, or triacylglyceride) is an ester derived from glycerol and three fatty acids. Triglycerides are the main constituents of body fat in humans and other animals, as well as vegetable fat. They are also present in the blood to enable the bidirectional transference of adipose fat and blood glucose from the liver, and are a major component of human skin oils. (Wikipedia) De novo biosynthesis of triglycerides is also known as the phosphatidic acid pathway, and it is mainly associated with the liver and adipose tissue. All membrane-localized enzymes are coloured dark green in the image. First, dihydroxyacetone phosphate (or glycerone phosphate) from glycolysis is used by the cytosolic enzyme glycerol-3-phosphate dehydrogenase [NAD(+)] to synthesize sn-glycerol 3-phosphate. Second, the mitochondrial outer membrane enzyme glycerol-3-phosphate acyltransferase esterifies an acyl-group to the sn-1 position of sn-glycerol 3-phosphate to form 1-acyl-sn-glycerol 3-phosphate (lysophosphatidic acid or LPA). The next three steps are localized to the endoplasmic reticulum membrane. The enzyme 1-acyl-sn-glycerol-3-phosphate acyltransferase converts LPA into phosphatidic acid (1,2-diacyl-sn-glycerol 3-phosphate) by esterifying an acyl-group to the sn-2 position of the glycerol backbone. Next, magnesium-dependent phosphatidate phosphatase catalyzes the conversion of phosphatidic acid into diacylglycerol. Last, the enzyme diacylglycerol O-acyltransferase synthesizes triacylglycerol from diacylglycerol and a fatty acyl-CoA.

Reactions and transport:
1. NADH + Dihydroxyacetone phosphate + Hydrogen Ion => NAD + Glycerol 3-phosphate; catalysed by Glycerol-3-phosphate dehydrogenase [NAD(+)], cytoplasmic (GPD1)
2. Stearoyl-CoA + Glycerol 3-phosphate => Coenzyme A + LPA(18:0/0:0); catalysed by Glycerol-3-phosphate acyltransferase 1, mitochondrial (GPAM)
3. LPA(18:0/0:0) + gamma-Linolenoyl-CoA => Coenzyme A + PA(18:0/18:3(6Z,9Z,12Z)); catalysed by 1-acyl-sn-glycerol-3-phosphate acyltransferase alpha (AGPAT1)
4. PA(18:0/18:3(6Z,9Z,12Z)) + Water => DG(18:0/18:3(6Z,9Z,12Z)/0:0) + Phosphate; catalysed by Phosphatidate phosphatase LPIN1 (LPIN1)
5. Eicosanoyl-CoA + DG(18:0/18:3(6Z,9Z,12Z)/0:0) => Coenzyme A + TG(18:0/18:3(6Z,9Z,12Z)/20:0); catalysed by Diacylglycerol O-acyltransferase 1 (DGAT1)

Linked pathways:
Glycolysis via Dihydroxyacetone phosphate

Proteins:
1-acyl-sn-glycerol-3-phosphate acyltransferase alpha (AGPAT1, Q99943); Diacylglycerol O-acyltransferase 1 (DGAT1, O75907); Glycerol-3-phosphate acyltransferase 1, mitochondrial (GPAM, Q9HCL2); Glycerol-3-phosphate dehydrogenase [NAD(+)], cytoplasmic (GPD1, P21695); Phosphatidate phosphatase LPIN1 (LPIN1, Q14693)

Metabolites:
Coenzyme A; DG(18:0/18:3(6Z,9Z,12Z)/0:0); Dihydroxyacetone phosphate; Eicosanoyl-CoA; Glycerol 3-phosphate; Hydrogen Ion; LPA(18:0/0:0); NAD; NADH; PA(18:0/18:3(6Z,9Z,12Z)); Phosphate; Stearoyl-CoA; TG(18:0/18:3(6Z,9Z,12Z)/20:0); Water; gamma-Linolenoyl-CoA

References:
PMID 18238778, PMID 21873652, PMID 16214399, PMID 8944226, PMID 24549054, PMID 7772607, PMID 14702039, PMID 17974005

Pathway: De Novo Triacylglycerol Biosynthesis TG(18:0/18:3(6Z,9Z,12Z)/20:0) (SMP0018601, PW019476)